blankName (saracardoso/Metabolic_Models): Inositol phosphate metabolism
Organism: Homo sapiens
87 reactions and 108 genes.

- 5-pp-inspP5 + H2O → H+ + myo-inositol-hexakisphosphate + Pi in the nucleus. MAR07654 (EC 2.7.4.21), encoded by IP6K2 or PPIP5K2 or IP6K3 or PPIP5K1 or IP6K1. Closed in the default model.
- 1D-myo-inositol-1,3,4,6-tetrakisphosphate + ATP → 1D-myo-inositol-1,3,4,5,6-pentakisphosphate + ADP + H+ in the nucleus. MAR08800 (EC 2.7.1.151), encoded by IPMK.
- 1D-myo-inositol-bisdiphosphate-tetrakisphosphate + 2 H2O → 1D-myo-inositol-1,3,4,5,6-pentakisphosphate + H+ + Pi + PPi in the nucleus. MAR08836 (EC 2.7.4.21), encoded by IP6K2 or PPIP5K2 or IP6K3 or PPIP5K1 or IP6K1. Closed in the default model.
- H2O + PI pool → 1,2-diacylglycerol-LD-PI pool + H+ + inositol-1-phosphate in the cytosol. MAR00663 (EC 3.1.4.11), encoded by PLCB4 or PLCH1 or PLCD4 or PLCL1 or PLCG1 or PLCB2 or PLCE1 or PLCZ1 or PLCH2 or PLCB3 or PLCL2 or PLCD3 or PLCB1 or PLCD1 or PLCG2 or PLCXD2. PMID 11509606, 7356635. Closed in the default model.
- inositol-1-phosphate → glucose-6-phosphate in the cytosol. MAR04308 (EC 5.5.1.4), encoded by ISYNA1. PMID 12941308.
- glucose-6-phosphate → 1D-myo-inositol-3-phosphate in the cytosol. MAR06572 (EC 5.5.1.4), encoded by ISYNA1.
- 1D-myo-inositol-3-phosphate + H2O → inositol + Pi in the cytosol. MAR06571 (EC 3.1.3.25), encoded by BPNT2 or IMPA1 or IMPA2.
- inositol + O2 → glucuronate + H+ + H2O in the cytosol. MAR06539 (EC 1.13.99.1), encoded by MIOX. PMID 15504367, 2226462, 6822903. Closed in the default model.
- H2O + inositol-1-phosphate → inositol + Pi in the cytosol. MAR06540 (EC 3.1.3.25), encoded by BPNT2 or IMPA1 or IMPA2. PMID 1319157, 2829849, 2906139, 2999094.
- ATP + PI pool → 1-phosphatidyl-1D-myo-inositol-3-phosphate + ADP + H+ in the cytosol. MAR06542 (EC 2.7.1.137), encoded by PIK3C3. Closed in the default model.
- 1-phosphatidyl-1D-myo-inositol-3-phosphate + H2O → PI pool + Pi in the cytosol. MAR06543 (EC 3.1.3.64), encoded by MTMR12 or MTM1. PMID 7556092.
- ATP + PI pool → 1-phosphatidyl-1D-myo-inositol-4-phosphate + ADP + H+ in the cytosol. MAR06546 (EC 2.7.1.67), encoded by PI4K2B or PI4KB or PI4K2A or PI4KA. PMID 7556092.
- 1-phosphatidyl-1D-myo-inositol-4-phosphate + H2O → PI pool + Pi in the cytosol. MAR06547 (EC 3.1.3.-), encoded by MTMR7 or PHPT1 or MTMR1 or MTMR2 or MTMR8 or TNS2 or NT5DC3 or FIG4 or PLPPR5 or NT5C or SGPP1 or CTDSPL2 or PTPRQ or MTMR6 or DUSP11 or PTPDC1 or PLPP7 or SGPP2 or MTMR14 or INPPL1 or PMPCA or INPP5F or NT5M or PLPP6 or SACM1L or MDP1. PMID 7556092. Closed in the default model.
- ATP + PI pool → 1-phosphatidyl-1D-myo-inositol-5-phosphate + ADP + H+ in the cytosol. MAR06579 (EC 2.7.1.68), encoded by PIP5K1B or PIP5K1A or PIP5KL1 or PIP5K1C. PMID 9211928, 10231032, 11493657, 10358929.
- 1-phosphatidyl-1D-myo-inositol-5-phosphate + ATP → ADP + H+ + phosphatidylinositol-4,5-bisphosphate in the cytosol. MAR06554 (EC 2.7.1.149), encoded by PIP4K2A or PIP4K2C or PIP4K2B. PMID 9356448, 7567999, 11756679, 9295334, 7567999, 11756679, 9356448, 7556092.
- H2O + phosphatidylinositol-4,5-bisphosphate → 1-phosphatidyl-1D-myo-inositol-4-phosphate + Pi in the cytosol. MAR06552 (EC 3.1.3.36), encoded by SYNJ2 or OCRL or INPP5E or SYNJ1 or INPP5B. Closed in the default model.
- 1-phosphatidyl-1D-myo-inositol-4-phosphate + ATP → 1-phosphatidyl-1D-myo-inositol-3,4-bisphosphate + ADP + H+ in the cytosol. MAR06548 (EC 2.7.1.154), encoded by (PIK3C2A and PIK3C2B) or PIK3C2G or PIK3R5.
- 1-phosphatidyl-1D-myo-inositol-3,4-bisphosphate + H2O → 1-phosphatidyl-1D-myo-inositol-3-phosphate + Pi in the cytosol. MAR06549 (EC 3.1.3.66), encoded by INPP4A or INPP4B.
- 1-phosphatidyl-1D-myo-inositol-3-phosphate + ATP → 1-phosphatidyl-myo-inositol-3,5-bisphosphate + ADP + H+ in the cytosol. MAR06544 (EC 2.7.1.150), encoded by PIKFYVE. PMID 9211928, 10231032, 11493657, 10358929.
- 1-phosphatidyl-myo-inositol-3,5-bisphosphate + H2O → 1-phosphatidyl-1D-myo-inositol-3-phosphate + Pi in the cytosol. MAR06545 (EC 3.1.3.-), encoded by MTMR7 or PHPT1 or MTMR1 or MTMR2 or MTMR8 or TNS2 or NT5DC3 or FIG4 or PLPPR5 or NT5C or SGPP1 or CTDSPL2 or PTPRQ or MTMR6 or DUSP11 or PTPDC1 or PLPP7 or SGPP2 or MTMR14 or INPPL1 or PMPCA or INPP5F or ASB12 or NT5M or PLPP6 or SACM1L or MDP1.
- 1-phosphatidyl-1D-myo-inositol-3-phosphate + ATP → 1-phosphatidyl-1D-myo-inositol-3,4-bisphosphate + ADP + H+ in the cytosol. MAR08813 (EC 2.7.1.68), encoded by PIP5K1B or PIP5K1A or PIP5KL1 or PIP5K1C. Closed in the default model.
- 1-phosphatidyl-1D-myo-inositol-3,4-bisphosphate + H2O → 1-phosphatidyl-1D-myo-inositol-4-phosphate + Pi in the cytosol. MAR06550 (EC 3.1.3.67), encoded by TPTE2 or PTEN. Closed in the default model.
- 1-phosphatidyl-1D-myo-inositol-4-phosphate + ATP → ADP + H+ + phosphatidylinositol-4,5-bisphosphate in the cytosol. MAR06551 (EC 2.7.1.68), encoded by PIP5K1B or PIP5K1A or PIP5KL1 or PIP5K1C. Closed in the default model.
- H2O + phosphatidylinositol-4,5-bisphosphate → 1-phosphatidyl-1D-myo-inositol-5-phosphate + Pi in the cytosol. MAR06553 (EC 3.1.3.78), encoded by PIP4P2 or PIP4P1. Closed in the default model.
- 1-phosphatidyl-1D-myo-inositol-5-phosphate + H2O → PI pool + Pi in the cytosol. MAR06583 (EC 3.1.3.67), encoded by TPTE2 or PTEN. PMID 7556092, 9367831. Closed in the default model.
- 1-phosphatidyl-1D-myo-inositol-5-phosphate + ATP → 1-phosphatidyl-myo-inositol-3,5-bisphosphate + ADP + H+ in the cytosol. MAR06587 (EC 2.7.1.137), encoded by PIK3C3. PMID 9211928, 9043658, 11493657, 10358929. Closed in the default model.
- 1-phosphatidyl-1D-myo-inositol-5-phosphate + ATP → ADP + H+ + phosphatidylinositol-3,5-bisphosphate in the cytosol. MAR08824 (EC 2.7.1.137), encoded by PIK3C3. Closed in the default model.
- H2O + phosphatidylinositol-3,5-bisphosphate → 1-phosphatidyl-1D-myo-inositol-5-phosphate + Pi in the cytosol. MAR06591 (EC 3.1.3.-), encoded by MTMR7 or PHPT1 or MTMR1 or MTMR2 or MTMR8 or TNS2 or NT5DC3 or FIG4 or PLPPR5 or NT5C or SGPP1 or CTDSPL2 or PTPRQ or MTMR6 or DUSP11 or PTPDC1 or PLPP7 or SGPP2 or MTMR14 or INPPL1 or PMPCA or INPP5F or NT5M or PLPP6 or SACM1L or MDP1. PMID 7556092. Closed in the default model.
- ATP + phosphatidylinositol-3,5-bisphosphate → ADP + H+ + phosphatidylinositol-3,4,5-trisphosphate in the cytosol. MAR06595 (EC 2.7.1.68), encoded by PIP5K1B or PIP5K1A or PIP5KL1 or PIP5K1C. PMID 9211928, 10231032, 11493657, 10358929. Closed in the default model.
- H2O + phosphatidylinositol-3,4,5-trisphosphate → phosphatidylinositol-4,5-bisphosphate + Pi in the cytosol. MAR06556 (EC 3.1.3.67), encoded by TPTE2 or PTEN. Closed in the default model.
- ATP + phosphatidylinositol-4,5-bisphosphate → ADP + H+ + phosphatidylinositol-3,4,5-trisphosphate in the cytosol. MAR06555 (EC 2.7.1.153), encoded by (PIK3CA and PIK3R1) or PIK3CB or PIK3R2 or PIK3CG or PIK3R3 or HCST or PIK3R5 or PIK3CD or PIK3R6. Closed in the default model.
- H2O + phosphatidylinositol-3,4,5-trisphosphate → 1-phosphatidyl-1D-myo-inositol-3,4-bisphosphate + Pi in the cytosol. MAR06557 (EC 3.1.3.-), encoded by MTMR7 or PHPT1 or MTMR1 or MTMR2 or MTMR8 or TNS2 or NT5DC3 or FIG4 or PLPPR5 or NT5C or SGPP1 or CTDSPL2 or PTPRQ or MTMR6 or DUSP11 or PTPDC1 or PLPP7 or SGPP2 or MTMR14 or INPPL1 or PMPCA or INPP5F or ASB12 or NT5M or PLPP6 or SACM1L or MDP1. PMID 7556092. Closed in the default model.
- 1-phosphatidyl-1D-myo-inositol-3,4-bisphosphate + ATP → ADP + H+ + phosphatidylinositol-3,4,5-trisphosphate in the cytosol. MAR06592 (EC 2.7.1.68), encoded by PIP5K1B or PIP5K1A or PIP5KL1 or PIP5K1C. PMID 9211928, 10231032, 11493657, 10358929. Closed in the default model.
- H2O + phosphatidylinositol-3,4,5-trisphosphate → phosphatidylinositol-3,5-bisphosphate + Pi in the cytosol. MAR06558 (EC 3.1.3.67), encoded by TPTE2 or PTEN. PMID 7556092. Closed in the default model.
- H2O + phosphatidylinositol-4,5-bisphosphate → 1,2-diacylglycerol-LD-PI pool + D-myo-inositol-1,4,5-trisphosphate + H+ in the cytosol. MAR06559 (EC 3.1.4.11), encoded by PLCB4 or PLCH1 or PLCD4 or PLCL1 or PLCG1 or PLCB2 or PLCE1 or PLCZ1 or PLCH2 or PLCB3 or PLCL2 or PLCD3 or PLCB1 or PLCD1 or PLCG2 or PLCXD2. Closed in the default model.
- D-myo-inositol-1,4,5-trisphosphate + H2O → 1D-myo-inositol-1,4-bisphosphate + Pi in the cytosol. MAR06560 (EC 3.1.3.56), encoded by INPP5A or INPP5K or INPP5J. Closed in the default model.
- 1D-myo-inositol-1,4-bisphosphate + H2O → 1D-myo-inositol-4-phosphate + Pi in the cytosol. MAR06561 (EC 3.1.3.57), encoded by INPP1.
- 1D-myo-inositol-4-phosphate + H2O → inositol + Pi in the cytosol. MAR06562 (EC 3.1.3.25), encoded by BPNT2 or IMPA1 or IMPA2.
- 1D-myo-inositol-1,4-bisphosphate + H2O → inositol-1-phosphate + Pi in the cytosol. MAR08806, no gene assigned. Closed in the default model.
- ATP + D-myo-inositol-1,4,5-trisphosphate → 1D-myo-inositol-1,3,4,5-tetrakisphosphate + ADP + H+ in the cytosol. MAR06563 (EC 2.7.1.127), encoded by ITPKC or ITPKA or ITPKB.
- 1D-myo-inositol-1,3,4,5-tetrakisphosphate + H2O → D-myo-inositol-1,4,5-trisphosphate + Pi in the cytosol. MAR06564 (EC 3.1.3.62), encoded by MINPP1. Closed in the default model.
- ATP + D-myo-inositol-1,4,5-trisphosphate → 1D-myo-inositol-1,4,5,6-tetrakisphosphate + ADP + H+ in the cytosol. MAR06573 (EC 2.7.1.151), encoded by IPMK.
- 1D-myo-inositol-1,4,5,6-tetrakisphosphate + ATP → 1D-myo-inositol-1,3,4,5,6-pentakisphosphate + ADP + H+ in the cytosol. MAR06574 (EC 2.7.1.151), encoded by IPMK.
- 1D-myo-inositol-1,3,4,5,6-pentakisphosphate + ATP → ADP + H+ + myo-inositol-hexakisphosphate in the cytosol. MAR06576 (EC 2.7.1.158), encoded by IPPK.
- ATP + myo-inositol-hexakisphosphate → 5-pp-inspP5 + ADP in the cytosol. MAR07652 (EC 2.7.4.21), encoded by IP6K2 or PPIP5K2 or IP6K3 or PPIP5K1 or IP6K1.
- 5-pp-inspP5 + H2O → H+ + myo-inositol-hexakisphosphate + Pi in the cytosol. MAR07655 (EC 3.6.1.52), encoded by NUDT10 or NUDT4 or NUDT11 or NUDT3. Closed in the default model.
- 5-pp-inspP5 + ATP → 1D-myo-inositol-bisdiphosphate-tetrakisphosphate + ADP in the cytosol. MAR07656 (EC 2.7.4.24), encoded by PPIP5K2 or PPIP5K1.
- 1D-myo-inositol-bisdiphosphate-tetrakisphosphate + 2 H2O → 1D-myo-inositol-1,3,4,5,6-pentakisphosphate + H+ + Pi + PPi in the cytosol. MAR08835 (EC 2.7.4.21), encoded by IP6K2 or PPIP5K2 or IP6K3 or PPIP5K1 or IP6K1.
- 1D-myo-inositol-1,3,4,5,6-pentakisphosphate + H2O → 1D-myo-inositol-1,4,5,6-tetrakisphosphate + Pi in the cytosol. MAR10067, encoded by IPMK.
- 1D-myo-inositol-1,4,5,6-tetrakisphosphate + H2O → D-myo-inositol-1,4,5-trisphosphate + Pi in the cytosol. MAR10068, no gene assigned.
- 1D-myo-inositol-1,3,4,5-tetrakisphosphate + H2O → 1D-myo-inositol-1,3,4-trisphosphate + Pi in the cytosol. MAR06565 (EC 3.1.3.56, 3.1.3.86), encoded by INPP5A or INPP5K or INPP5D or INPP5J.
- 1D-myo-inositol-1,3,4-trisphosphate + ATP → 1D-myo-inositol-1,3,4,5-tetrakisphosphate + ADP + H+ in the cytosol. MAR06566 (EC 2.7.1.159), encoded by ITPK1.
- 1D-myo-inositol-1,3,4-trisphosphate + ATP → 1D-myo-inositol-1,3,4,6-tetrakisphosphate + ADP + H+ in the cytosol. MAR06567 (EC 2.7.1.159), encoded by ITPK1.
- 1D-myo-inositol-1,3,4,6-tetrakisphosphate + ATP → 1D-myo-inositol-1,3,4,5,6-pentakisphosphate + ADP + H+ in the cytosol. MAR06568 (EC 2.7.1.140), encoded by IPMK.
- 1D-myo-inositol-1,3,4-trisphosphate + H2O → 1D-myo-inositol-3,4-bisphosphate + Pi in the cytosol. MAR06569 (EC 3.1.3.57), encoded by INPP1.
- 1D-myo-inositol-3,4-bisphosphate + H2O → 1D-myo-inositol-3-phosphate + Pi in the cytosol. MAR06570 (EC 3.1.3.66), encoded by INPP4A or INPP4B.
- 1D-myo-inositol-1,3,4-trisphosphate + H2O → inositol-1,3-bisphosphate + Pi in the cytosol. MAR08801, no gene assigned.
- H2O + inositol-1,3-bisphosphate → inositol-1-phosphate + Pi in the cytosol. MAR08802, encoded by MTM1.
- 1-phosphatidyl-1D-myo-inositol-4-phosphate + H2O → 1,2-diacylglycerol-LD-PI pool + 1D-myo-inositol-1,4-bisphosphate + H+ in the cytosol. MAR08822 (EC 3.1.4.11), encoded by PLCB4 or PLCH1 or PLCD4 or PLCL1 or PLCG1 or PLCB2 or PLCE1 or PLCZ1 or PLCH2 or PLCB3 or PLCL2 or PLCD3 or PLCB1 or PLCD1 or PLCG2 or PLCXD2. Closed in the default model.
- 1-phosphatidyl-1D-myo-inositol-3-phosphate + ATP → ADP + H+ + phosphatidylinositol-3,5-bisphosphate in the cytosol. MAR08815 (EC 2.7.1.68), encoded by PIP5K1B or PIP5K1A or PIP5KL1 or PIP5K1C. Closed in the default model.
- ATP + PI pool → 1-phosphatidyl-1D-myo-inositol-5-phosphate + ADP + H+ in the Golgi apparatus. MAR06580 (EC 2.7.1.68), encoded by PIP5K1B or PIP5K1A or PIP5KL1 or PIP5K1C. PMID 9211928, 10231032, 11493657, 10358929. Closed in the default model.
- 1-phosphatidyl-1D-myo-inositol-5-phosphate + H2O → PI pool + Pi in the Golgi apparatus. MAR06584 (EC 3.1.3.67), encoded by TPTE2 or PTEN. PMID 7556092, 9367831. Closed in the default model.
- ATP + PI pool → 1-phosphatidyl-1D-myo-inositol-5-phosphate + ADP + H+ in the endoplasmic reticulum. MAR06581 (EC 2.7.1.68), encoded by PIP5K1B or PIP5K1A or PIP5KL1 or PIP5K1C. PMID 9211928, 10231032, 11493657, 10358929. Closed in the default model.
- 1-phosphatidyl-1D-myo-inositol-5-phosphate + H2O → PI pool + Pi in the endoplasmic reticulum. MAR06585 (EC 3.1.3.67), encoded by TPTE2 or PTEN. PMID 7556092, 9367831. Closed in the default model.
- 1D-myo-inositol-1,3,4,5-tetrakisphosphate + ATP → 1D-myo-inositol-1,3,4,5,6-pentakisphosphate + ADP + H+ in the nucleus. MAR08799 (EC 2.7.1.151), encoded by IPMK.
- 1D-myo-inositol-1,4,5,6-tetrakisphosphate + ATP → 1D-myo-inositol-1,3,4,5,6-pentakisphosphate + ADP + H+ in the nucleus. MAR08803 (EC 2.7.1.151), encoded by IPMK.
- ATP + D-myo-inositol-1,4,5-trisphosphate → 1D-myo-inositol-1,4,5,6-tetrakisphosphate + ADP + H+ in the nucleus. MAR08804 (EC 2.7.1.151), encoded by IPMK.
- ATP + D-myo-inositol-1,4,5-trisphosphate → 1D-myo-inositol-1,3,4,5-tetrakisphosphate + ADP + H+ in the nucleus. MAR08805 (EC 2.7.1.151), encoded by IPMK.
- H2O + phosphatidylinositol-3,4,5-trisphosphate → phosphatidylinositol-4,5-bisphosphate + Pi in the nucleus. MAR08807 (EC 3.1.3.67), encoded by PTEN.
- ATP + phosphatidylinositol-4,5-bisphosphate → ADP + H+ + phosphatidylinositol-3,4,5-trisphosphate in the nucleus. MAR08816, encoded by PIK3CB or PIK3CG or PIK3CA or PIK3CD.
- H2O + phosphatidylinositol-3,4,5-trisphosphate → 1-phosphatidyl-1D-myo-inositol-3,4-bisphosphate + Pi in the nucleus. MAR08808, encoded by INPPL1 or INPP5D.
- 1-phosphatidyl-1D-myo-inositol-3,4-bisphosphate + H2O → 1-phosphatidyl-1D-myo-inositol-4-phosphate + Pi in the nucleus. MAR08809, encoded by MTM1.
- 1-phosphatidyl-1D-myo-inositol-4-phosphate + ATP → 1-phosphatidyl-1D-myo-inositol-3,4-bisphosphate + ADP + H+ in the nucleus. MAR08819, encoded by (PIK3C2A and PIK3C2B) or PIK3C2G.
- 1-phosphatidyl-1D-myo-inositol-3,4-bisphosphate + H2O → 1-phosphatidyl-1D-myo-inositol-3-phosphate + Pi in the nucleus. MAR08810, encoded by INPP4A or INPP4B.
- 1-phosphatidyl-1D-myo-inositol-3-phosphate + H2O → PI pool + Pi in the nucleus. MAR08812, encoded by MTM1.
- ATP + PI pool → 1-phosphatidyl-1D-myo-inositol-3-phosphate + ADP + H+ in the nucleus. MAR08829, encoded by PIK3C3. Closed in the default model.
- 1-phosphatidyl-1D-myo-inositol-3-phosphate + ATP → 1-phosphatidyl-1D-myo-inositol-3,4-bisphosphate + ADP + H+ in the nucleus. MAR08814, encoded by PIP5K1B or PIP5K1A or PIP5KL1 or PIP5K1C. Closed in the default model.
- 1-phosphatidyl-1D-myo-inositol-3,4-bisphosphate + ATP → ADP + H+ + phosphatidylinositol-3,4,5-trisphosphate in the nucleus. MAR08811, encoded by PIP5K1B or PIP5K1A or PIP5KL1 or PIP5K1C. Closed in the default model.
- ATP + PI pool → 1-phosphatidyl-1D-myo-inositol-4-phosphate + ADP + H+ in the nucleus. MAR08830, encoded by PI4K2B or PI4KB or PI4K2A or PI4KA.
- 1-phosphatidyl-1D-myo-inositol-4-phosphate + H2O → PI pool + Pi in the nucleus. MAR08820, no gene assigned. Closed in the default model.
- ATP + PI pool → 1-phosphatidyl-1D-myo-inositol-5-phosphate + ADP + H+ in the nucleus. MAR08831, encoded by PIP5K1B or PIP5K1A or PIP5KL1 or PIP5K1C.
- 1-phosphatidyl-1D-myo-inositol-5-phosphate + ATP → ADP + H+ + phosphatidylinositol-4,5-bisphosphate in the nucleus. MAR08826, encoded by PIP4K2A or PIP4K2C or PIP4K2B.
- H2O + phosphatidylinositol-4,5-bisphosphate → 1-phosphatidyl-1D-myo-inositol-4-phosphate + Pi in the nucleus. MAR08817, encoded by SYNJ2 or OCRL or INPP5E or SYNJ1 or INPP5B. Closed in the default model.
- 1-phosphatidyl-1D-myo-inositol-4-phosphate + ATP → ADP + H+ + phosphatidylinositol-4,5-bisphosphate in the nucleus. MAR08821, encoded by PIP5K1B or PIP5K1A or PIP5KL1 or PIP5K1C. Closed in the default model.
- H2O + phosphatidylinositol-4,5-bisphosphate → D-myo-inositol-1,4,5-trisphosphate + H+ + 1,2-diacylglycerol-LD-PI pool in the nucleus. MAR08818 (EC 3.1.4.11), encoded by PLCB4 or PLCD4 or PLCG1 or PLCB2 or PLCE1 or PLCZ1 or PLCB3 or PLCD3 or PLCB1 or PLCD1 or PLCG2.
- 1-phosphatidyl-1D-myo-inositol-4-phosphate + H2O → 1D-myo-inositol-1,4-bisphosphate + H+ + 1,2-diacylglycerol-LD-PI pool in the nucleus. MAR08823 (EC 3.1.4.11), encoded by PLCB1.
- H2O + PI pool → H+ + inositol-1-phosphate + 1,2-diacylglycerol-LD-PI pool in the nucleus. MAR08833 (EC 3.1.4.11), encoded by PLCB1.

Genes: PLCB4, PLCH1, PLCD4, PLCL1, PLCG1, PLCB2, PLCE1, PLCZ1, PLCH2, PLCB3, PLCL2, PLCD3, PLCB1, PLCD1, PLCG2, PLCXD2, ISYNA1, MIOX, BPNT2, IMPA1, IMPA2, PIK3C3, MTMR12, MTM1, PIKFYVE, MTMR7, PHPT1, MTMR1, MTMR2, MTMR8, TNS2, NT5DC3, FIG4, PLPPR5, NT5C, SGPP1, CTDSPL2, PTPRQ, MTMR6, DUSP11, PTPDC1, PLPP7, SGPP2, MTMR14, INPPL1, PMPCA, INPP5F, ASB12, NT5M, PLPP6, SACM1L, MDP1, PI4K2B, PI4KB, PI4K2A, PI4KA, PIK3C2A, PIK3C2B, PIK3C2G, PIK3R5, INPP4A, INPP4B, TPTE2, PTEN, PIP5K1B, PIP5K1A, PIP5KL1, PIP5K1C, SYNJ2, OCRL, INPP5E, SYNJ1, INPP5B, PIP4P2, PIP4P1, PIP4K2A, PIP4K2C, PIP4K2B, PIK3CA, PIK3R1, PIK3CB, PIK3R2, PIK3CG, PIK3R3, HCST, PIK3CD, PIK3R6, INPP5A, INPP5K, INPP5J, INPP1, ITPKC, ITPKA, ITPKB, MINPP1, INPP5D, ITPK1, IPMK, IPPK, IP6K2, PPIP5K2, IP6K3, PPIP5K1, IP6K1, NUDT10, NUDT4, NUDT11, NUDT3